Glutathione metabolism in Shewanella halifaxensis (strain HAW-EB4)
Subsystem of Path2Models BMID000000140779, a genome-scale metabolic model of Shewanella halifaxensis (strain HAW-EB4). It holds 19 reactions and 36 genes.
The model assigns no subsystems; reactions are grouped by the KEGG pathway of their KEGG reaction, so a group may be only a fragment of its pathway. Arrows are two-way because the pipeline did not curate directions.

1. 6-phospho-D-gluconate:NADP+ 2-oxidoreductase (decarboxylating) (MNXR2793_i), EC 1.1.1.-, 1.1.1.44
   CO(2) + D-ribulose 5-phosphate(2-) + NADPH <-> 6-phosphonatooxy-D-gluconate + NADP(+)  (intracellular)
   Genes: Shal_2899 or MetaCyc_GH1X_2999_MONOMER or MetaCyc_GH1X_1841_MONOMER

2. D-glucose-6-phosphate:NADP+ 1-oxidoreductase (MNXR2456_i), EC 1.1.1.49
   H(+) + 6-O-phosphono-D-glucono-1,5-lactone + NADPH <-> NADP(+) + beta-D-glucose 6-phosphate(2-)  (intracellular)
   Genes: Shal_1949 or MetaCyc_GH1X_2023_MONOMER

3. Isocitrate:NADP+ oxidoreductase (decarboxylating) (MNXR31729_i), EC 1.1.1.42
   CO(2) + 2-oxoglutarate + NADPH <-> NADP(+) + isocitrate(3-)  (intracellular)
   Genes: Shal_1718 or Shal_3069

4. glutathione:NADP+ oxidoreductase (MNXR2826_i), EC 1.6.4.2, 1.8.1.7
   H(+) + glutathione disulfide(2-) + NADPH <-> NADP(+) + 2 glutathione  (intracellular)
   Genes: Shal_0190 or MetaCyc_GH1X_194_MONOMER

5. glutathione:hydrogen-peroxide oxidoreductase (MNXR2828_i), EC 1.11.1.9
   hydrogen peroxide + 2 glutathione <-> glutathione disulfide(2-) + 2 H2O  (intracellular)
   Genes: Shal_3051 or MetaCyc_GH1X_3151_MONOMER

6. glutathione:lipid-hydroperoxide oxidoreductase (MNXR59453_i), EC 1.11.1.12
   lipid + glutathione disulfide(2-) + 2 H2O <-> alkyl hydroperoxide + 2 glutathione  (intracellular)
   Genes: MetaCyc_GH1X_3151_MONOMER

7. gamma-L-glutamyl-L-cysteine:glycine ligase (ADP-forming) (MNXR2832_i), EC 6.3.2.3
   H(+) + glutathione + ADP + phosphate <-> glycine + ATP + L-gamma-glutamyl-L-cysteinate(1-)  (intracellular)
   Genes: Shal_0700 or Shal_1991 or Shal_3297 or MetaCyc_GH1X_716_MONOMER or MetaCyc_GH1X_2065_MONOMER or MetaCyc_GH1X_3417_MONOMER

8. L-glutamate:L-cysteine gamma-ligase (ADP-forming) (MNXR32879_i), EC 6.3.2.2
   H(+) + L-gamma-glutamyl-L-cysteinate(1-) + ADP + phosphate <-> ATP + L-cysteine zwitterion + L-glutamate  (intracellular)
   Genes: Shal_1241 or MetaCyc_GH1X_1271_MONOMER

9. L-cysteinylglycine dipeptidase (MNXR718_i), EC 3.4.11.1, 3.4.11.2, 3.4.11.23, 3.4.13.-, 3.4.13.18, 3.4.13.3
   H2O + L-cysteinylglycine <-> glycine + L-cysteine zwitterion  (intracellular)
   Genes: Shal_0877 or Shal_2363 or Shal_0962 or Shal_2845 or Shal_3903 or Shal_0756 or Shal_2429 or Shal_3175 or MetaCyc_GH1X_2455_MONOMER

10. R04951 (MNXR15854_i), EC 3.4.11.1, 3.4.11.2, 3.4.11.23, 3.4.13.-
   H2O + R-S-Cysteinylglycine <-> S-alkyl-L-cysteine + glycine  (intracellular)
   Genes: Shal_0877 or Shal_2363 or Shal_0962 or Shal_2845 or Shal_3903 or Shal_0756 or Shal_2429 or Shal_3175

11. (5-Glutamyl)-peptide:amino-acid 5-glutamyltransferase (MNXR48635_i), EC 2.3.2.2
   H2O + R-S-Glutathione <-> H(+) + R-S-Cysteinylglycine + L-glutamate  (intracellular)
   Genes: Shal_2420

12. glutathione gamma-glutamylaminopeptidase (MNXR31648_i), EC 2.3.2.2, 3.4.11.4, 3.4.19.13
   H2O + glutathione <-> L-cysteinylglycine + L-glutamate  (intracellular)
   Genes: Shal_2420

13. glutathione:L-amino-acid 5-glutamyltransferase (MNXR54737_i), EC 2.3.2.2
   H(+) + an L-amino acid + glutathione <-> 5-L-glutamyl amino acid + L-cysteinylglycine  (intracellular)
   Genes: Shal_2420 or MetaCyc_GH1X_2512_MONOMER

14. (5-L-Glutamyl)-L-amino-acid 5-glutamyltransferase (cyclizing) (MNXR54280_i), EC 2.3.2.4
   H(+) + an L-amino acid + 5-oxo-L-prolinate <-> 5-L-glutamyl amino acid  (intracellular)

15. 5-oxo-L-proline amidohydrolase (ATP-hydrolysing) (MNXR33124_i), EC 3.5.2.9
   2 H2O + ATP + 5-oxo-L-prolinate <-> H(+) + ADP + L-glutamate + phosphate  (intracellular)

16. RX:glutathione R-transferase (MNXR51629_i), EC 2.5.1.18
   hexyl group + R-S-Glutathione <-> glutathione + RX  (intracellular)
   Genes: Shal_0195 or Shal_1984 or Shal_3262

17. S-adenosylmethioninamine:spermidine 3-aminopropyltransferase (MNXR4895_i), EC 2.5.1.16, 2.5.1.22
   H(+) + 5'-S-methyl-5'-thioadenosine + spermine(4+) <-> spermidine(3+) + S-adenosylmethioninaminium  (intracellular)
   Genes: Shal_3575 or MetaCyc_GH1X_814_MONOMER

18. S-adenosylmethioninamine:putrescine 3-aminopropyltransferase (MNXR4892_i), EC 2.5.1.16
   H(+) + spermidine(3+) + 5'-S-methyl-5'-thioadenosine <-> putrescine + S-adenosylmethioninaminium  (intracellular)
   Genes: Shal_3575 or MetaCyc_GH1X_3693_MONOMER

19. S-adenosylmethioninamine:cadaverine 3-aminopropyltransferase (MNXR60752_i), EC 2.5.1.16
   H(+) + 5'-S-methyl-5'-thioadenosine + aminopropylcadaverine <-> S-adenosylmethioninaminium + cadaverine  (intracellular)
   Genes: Shal_3575

Genes: Shal_2899, MetaCyc_GH1X_2999_MONOMER, MetaCyc_GH1X_1841_MONOMER, Shal_1949, MetaCyc_GH1X_2023_MONOMER, Shal_3575, MetaCyc_GH1X_3693_MONOMER, MetaCyc_GH1X_814_MONOMER, Shal_0877, Shal_2363, Shal_0962, Shal_2845, Shal_3903, Shal_0756, Shal_2429, Shal_3175, Shal_2420, Shal_3051, MetaCyc_GH1X_3151_MONOMER, Shal_1718, Shal_3069, Shal_0700, Shal_1991, Shal_3297, MetaCyc_GH1X_716_MONOMER, MetaCyc_GH1X_2065_MONOMER, MetaCyc_GH1X_3417_MONOMER, Shal_1241, MetaCyc_GH1X_1271_MONOMER, MetaCyc_GH1X_2455_MONOMER, MetaCyc_GH1X_2512_MONOMER, Shal_0195, Shal_1984, Shal_3262, Shal_0190, MetaCyc_GH1X_194_MONOMER